Cardiolipin Biosynthesis CL(i-12:0/i-19:0/i-14:0/i-16:0) (SMP0053478, PW054386)

Organism: Homo sapiens
Category: Disease

Description
Cardiolipin (CL) is an important component of the inner mitochondrial membrane where it constitutes about 20% of the total lipid composition. It is essential for the optimal function of numerous enzymes that are involved in mitochondrial energy metabolism. (Wikipedia) Cardiolipin biosynthesis occurs mainly in the mitochondria, but there also exists an alternative synthesis route for CDP-diacylglycerol that takes place in the endoplasmic reticulum. This second route may supplement this pathway. All membrane-localized enzymes are coloured dark green in the image. First, dihydroxyacetone phosphate (or glycerone phosphate) from glycolysis is used by the cytosolic enzyme glycerol-3-phosphate dehydrogenase [NAD(+)] to synthesize sn-glycerol 3-phosphate. Second, the mitochondrial outer membrane enzyme glycerol-3-phosphate acyltransferase esterifies an acyl-group to the sn-1 position of sn-glycerol 3-phosphate to form 1-acyl-sn-glycerol 3-phosphate (lysophosphatidic acid or LPA). Third, the enzyme 1-acyl-sn-glycerol-3-phosphate acyltransferase converts LPA into phosphatidic acid (PA or 1,2-diacyl-sn-glycerol 3-phosphate) by esterifying an acyl-group to the sn-2 position of the glycerol backbone. PA is then transferred to the inner mitochondrial membrane to continue cardiolipin synthesis. Fourth, magnesium-dependent phosphatidate cytidylyltransferase catalyzes the conversion of PA into CDP-diacylglycerol. Fifth, CDP-diacylglycerol--glycerol-3-phosphate 3-phosphatidyltransferase synthesizes phosphatidylglycerophosphate (PGP). Sixth, phosphatidylglycerophosphatase and protein-tyrosine phosphatase dephosphorylates PGP to form phosphatidylglycerol (PG). Last, cardiolipin synthase catalyzes the synthesis of cardiolipin by transferring a phosphatidyl group from a second CDP-diacylglycerol to PG. It requires a divalent metal cation cofactor. Newly synthesized cardiolipins undergo remodeling, a process carried out by the enzyme tafazzin. A mutated tafazzin gene disrupts this post-synthetic remodeling and causes Barth syndrome (BTHS), an X-linked human disease (PMID: 16973164). BTHS patients seem to lack acyl specificity and consequently, many potential cardiolipin species can exist (PMID: 16226238).

Reactions
1. NADH + Dihydroxyacetone phosphate + Hydrogen Ion => NAD + Glycerol 3-phosphate; enzyme: Glycerol-3-phosphate dehydrogenase [NAD(+)], cytoplasmic (GPD1)
2. Isododecanoyl-CoA + Glycerol 3-phosphate => Coenzyme A + LPA(i-12:0/0:0); enzyme: Glycerol-3-phosphate acyltransferase 1, mitochondrial (GPAM)
3. LPA(i-12:0/0:0) + Isononadecanoyl-CoA => Coenzyme A + PA(i-12:0/i-19:0); enzyme: 1-acyl-sn-glycerol-3-phosphate acyltransferase epsilon (AGPAT5)
4. Cytidine triphosphate + PA(i-12:0/i-19:0) => CDP-DG(i-12:0/i-19:0) + Pyrophosphate; enzyme: Phosphatidate cytidylyltransferase 2 (CDS2); EC 2.7.7.41
5. CDP-DG(i-12:0/i-19:0) + Glycerol 3-phosphate => Cytidine monophosphate + PGP(i-12:0/i-19:0); enzyme: CDP-diacylglycerol--glycerol-3-phosphate 3-phosphatidyltransferase, mitochondrial (PGS1); EC 2.7.8.5
6. Water + PGP(i-12:0/i-19:0) => PG(i-12:0/i-19:0) + Phosphate; enzyme: Phosphatidylglycerophosphatase and protein-tyrosine phosphatase 1 (PTPMT1)
7. CDP-DG(i-14:0/i-16:0) + PG(i-12:0/i-19:0) => Cytidine monophosphate + CL(i-12:0/i-19:0/i-14:0/i-16:0); enzyme: Cardiolipin synthase (CRLS1)

Linked pathways
Glycolysis via Dihydroxyacetone phosphate

Proteins
Phosphatidate cytidylyltransferase 2 (CDS2, O95674); Cardiolipin synthase (CRLS1, Q9UJA2); CDP-diacylglycerol--glycerol-3-phosphate 3-phosphatidyltransferase, mitochondrial (PGS1, Q32NB8); Glycerol-3-phosphate acyltransferase 1, mitochondrial (GPAM, Q9HCL2); Glycerol-3-phosphate dehydrogenase [NAD(+)], cytoplasmic (GPD1, P21695); Phosphatidylglycerophosphatase and protein-tyrosine phosphatase 1 (PTPMT1, Q8WUK0); 1-acyl-sn-glycerol-3-phosphate acyltransferase epsilon (AGPAT5, Q9NUQ2)

Metabolites
CDP-DG(i-12:0/i-19:0); CDP-DG(i-14:0/i-16:0); CL(i-12:0/i-19:0/i-14:0/i-16:0); Coenzyme A; Cytidine monophosphate; Cytidine triphosphate; Dihydroxyacetone phosphate; Glycerol 3-phosphate; Hydrogen Ion; Isododecanoyl-CoA; Isononadecanoyl-CoA; LPA(i-12:0/0:0); NAD; NADH; PA(i-12:0/i-19:0); PG(i-12:0/i-19:0); PGP(i-12:0/i-19:0); Phosphate; Pyrophosphate; Water

References
PMID 16678169, PMID 21173190, PMID 22409430, PMID 18238778, PMID 16460752, PMID 24549054, PMID 7772607, PMID 14702039, PMID 17974005